# Ubiquinone and other terpenoid-quinone biosynthesis - Magnetospirillum sp. ME-1
KEGG pathway magn00130
Organism: Magnetospirillum sp. ME-1 (Prokaryotes > Bacteria > Alphaproteobacteria > Magnetospirillum)
Genes are placed on KEGG's reference pathway by orthology. The organism may not use every step.
Class: Metabolism > Metabolism of cofactors and vitamins

## Ubiquinone biosynthesis, O2-independent, prokaryotes, chorismate (+ polyprenyl-PP) => ubiquinol (module M00989, partly present)
1) Chorismate <=> 4-Hydroxybenzoate. Reaction R01302. No gene is listed for this step.
2) 4-Hydroxybenzoate + all-trans-Polyprenyl diphosphate => 4-Hydroxy-3-polyprenylbenzoate. all-trans-Polyprenyl diphosphate + 4-Hydroxybenzoate <=> 4-Hydroxy-3-polyprenylbenzoate + Diphosphate (R05000, EC 2.5.1.39). Catalysed by 4-hydroxybenzoate polyprenyltransferase: WV31_01405.
3) 4-Hydroxy-3-polyprenylbenzoate => 2-Polyprenylphenol. 2-Polyprenylphenol + CO2 <=> 4-Hydroxy-3-polyprenylbenzoate (R04985, EC 4.1.1.98). Catalysed by 4-hydroxy-3-polyprenylbenzoate decarboxylase: WV31_13760; flavin prenyltransferase: WV31_06530.
4) 2-Polyprenylphenol => 2-Polyprenyl-6-hydroxyphenol. 2-Polyprenylphenol + Prephenate + Acceptor <=> 2-Polyprenyl-6-hydroxyphenol + Phenylpyruvate + CO2 + Reduced acceptor (R13439, EC 1.97.1.15). Catalysed by 2-(all-trans-polyprenyl)phenol 6-hydroxylase (prephenate) UbiU: WV31_03360; 2-(all-trans-polyprenyl)phenol 6-hydroxylase (prephenate) UbiV: WV31_03365.
5) 2-Polyprenyl-6-hydroxyphenol => 2-Polyprenyl-6-methoxyphenol. 2-Polyprenyl-6-hydroxyphenol + S-Adenosyl-L-methionine <=> 2-Polyprenyl-6-methoxyphenol + S-Adenosyl-L-homocysteine (R08769, EC 2.1.1.222). Catalysed by 2-polyprenyl-6-hydroxyphenyl methylase / 3-demethylubiquinone-9 3-methyltransferase: WV31_20395.
6) 2-Polyprenyl-6-methoxyphenol => 2-Methoxy-6-all-trans-polyprenyl-1,4-benzoquinol. 2-Polyprenyl-6-methoxyphenol + Prephenate + Acceptor <=> 2-Methoxy-6-all-trans-polyprenyl-1,4-benzoquinol + Phenylpyruvate + CO2 + Reduced acceptor (R13440, EC 1.97.1.15). Catalysed by 2-(all-trans-polyprenyl)phenol 6-hydroxylase (prephenate) UbiU: WV31_03360; 2-(all-trans-polyprenyl)phenol 6-hydroxylase (prephenate) UbiV: WV31_03365.
7) 2-Methoxy-6-all-trans-polyprenyl-1,4-benzoquinol => 5-Methoxy-2-methyl-3-(all-trans-polyprenyl)benzene-1,4-diol. S-Adenosyl-L-methionine + 2-Methoxy-6-all-trans-polyprenyl-1,4-benzoquinol <=> S-Adenosyl-L-homocysteine + 5-Methoxy-2-methyl-3-(all-trans-polyprenyl)benzene-1,4-diol (R09737, EC 2.1.1.201). Catalysed by demethylmenaquinone methyltransferase / 2-methoxy-6-polyprenyl-1,4-benzoquinol methylase: ubiE (WV31_02890), ubiE (WV31_18510).
8) 5-Methoxy-2-methyl-3-(all-trans-polyprenyl)benzene-1,4-diol => 3-Demethylubiquinol. 5-Methoxy-2-methyl-3-(all-trans-polyprenyl)benzene-1,4-diol + Prephenate + Acceptor <=> 3-Demethylubiquinol + Phenylpyruvate + CO2 + Reduced acceptor (R13441, EC 1.97.1.15). Catalysed by 2-(all-trans-polyprenyl)phenol 6-hydroxylase (prephenate) UbiU: WV31_03360; 2-(all-trans-polyprenyl)phenol 6-hydroxylase (prephenate) UbiV: WV31_03365.
9) 3-Demethylubiquinol => Ubiquinol. S-Adenosyl-L-methionine + 3-Demethylubiquinol <=> S-Adenosyl-L-homocysteine + Ubiquinol (R12657, EC 2.1.1.64). Catalysed by 2-polyprenyl-6-hydroxyphenyl methylase / 3-demethylubiquinone-9 3-methyltransferase: WV31_20395.

## Ubiquinone biosynthesis, prokaryotes, chorismate (+ polyprenyl-PP) => ubiquinol (module M00117, partly present)
1) Chorismate <=> 4-Hydroxybenzoate. Reaction R01302. No gene is listed for this step.
2) 4-Hydroxybenzoate + all-trans-Polyprenyl diphosphate => 4-Hydroxy-3-polyprenylbenzoate. Reaction R05000 (WV31_01405), as in step 2 of module M00989.
3) 4-Hydroxy-3-polyprenylbenzoate => 2-Polyprenylphenol. Reaction R04985 (WV31_13760, WV31_06530), as in step 3 of module M00989.
4) 2-Polyprenylphenol => 2-Polyprenyl-6-hydroxyphenol. Reaction R08768. No gene is listed for this step.
5) 2-Polyprenyl-6-hydroxyphenol => 2-Polyprenyl-6-methoxyphenol. Reaction R08769 (WV31_20395), as in step 5 of module M00989.
6) 2-Polyprenyl-6-methoxyphenol => 2-Methoxy-6-all-trans-polyprenyl-1,4-benzoquinol. 2-Polyprenyl-6-methoxyphenol + Oxygen <=> 2-Methoxy-6-all-trans-polyprenyl-1,4-benzoquinol + H2O (R12658, EC 1.14.13.-). Catalysed by 2-octaprenyl-6-methoxyphenol hydroxylase: WV31_12710.
7) 2-Methoxy-6-all-trans-polyprenyl-1,4-benzoquinol => 5-Methoxy-2-methyl-3-(all-trans-polyprenyl)benzene-1,4-diol. Reaction R09737 (ubiE), as in step 7 of module M00989.
8) 5-Methoxy-2-methyl-3-(all-trans-polyprenyl)benzene-1,4-diol => 3-Demethylubiquinol. 5-Methoxy-2-methyl-3-(all-trans-polyprenyl)benzene-1,4-diol + Reduced acceptor + Oxygen <=> 3-Demethylubiquinol + Acceptor + H2O (R12067, EC 1.14.99.60). Catalysed by 3-demethoxyubiquinol 3-hydroxylase: WV31_05635.
9) 3-Demethylubiquinol => Ubiquinol. Reaction R12657 (WV31_20395), as in step 9 of module M00989.

## Further reactions
- 1,4-Dihydroxy-2-naphthoate + all-trans-Polyprenyl diphosphate => Demethylmenaquinol. all-trans-Polyprenyl diphosphate + 1,4-Dihydroxy-2-naphthoate <=> Demethylmenaquinol + Diphosphate + CO2 (R10757, EC 2.5.1.74). Catalysed by 1,4-dihydroxy-2-naphthoate polyprenyltransferase: WV31_11930, WV31_18515.
- Demethylmenaquinol => Menaquinol. Demethylmenaquinol + S-Adenosyl-L-methionine <=> Menaquinol + S-Adenosyl-L-homocysteine (R09736, EC 2.1.1.163). Catalysed by demethylmenaquinone methyltransferase / 2-methoxy-6-polyprenyl-1,4-benzoquinol methylase: ubiE.
- Phylloquinone => Phylloquinol. Phylloquinone + NADH + H+ <=> Phylloquinol + NAD+ (R03816, EC 1.6.5.2). Catalysed by NAD(P)H dehydrogenase (quinone): WV31_14610.
- Links 2-Polyprenyl-3-methyl-6-methoxy-1,4-benzoquinone and 2-Polyprenyl-3-methyl-5-hydroxy-6-methoxy-1,4-benzoquinone. 2-Polyprenyl-3-methyl-6-methoxy-1,4-benzoquinone + Reduced acceptor + Oxygen <=> 2-Polyprenyl-3-methyl-5-hydroxy-6-methoxy-1,4-benzoquinone + Acceptor + H2O (R08775, EC 1.14.13.-). Catalysed by 3-demethoxyubiquinol 3-hydroxylase: WV31_05635.
- Menaquinone => Menaquinol. Menaquinone + H+ + NADH <=> Menaquinol + NAD+ (R02964, EC 1.6.5.2). Catalysed by NAD(P)H dehydrogenase (quinone): WV31_14610.
- 4-Hydroxybenzoyl-CoA => 4-Hydroxybenzoate. 4-Hydroxybenzoyl-CoA + H2O <=> 4-Hydroxybenzoate + CoA (R01301, EC 3.1.2.23). Catalysed by 4-hydroxybenzoyl-CoA thioesterase: WV31_11530, WV31_13535.
- 2-Polyprenyl-6-methoxyphenol + Oxygen <=> 2-Polyprenyl-6-methoxy-1,4-benzoquinone + H2O (R08773, EC 1.14.13.-). Catalysed by 2-octaprenyl-6-methoxyphenol hydroxylase: WV31_12710.
- 2-Polyprenyl-6-methoxy-1,4-benzoquinone + S-Adenosyl-L-methionine <=> 2-Polyprenyl-3-methyl-6-methoxy-1,4-benzoquinone + S-Adenosyl-L-homocysteine (R08774). Catalysed by demethylmenaquinone methyltransferase / 2-methoxy-6-polyprenyl-1,4-benzoquinol methylase: ubiE.

## Other genes on the map
- WV31_03355: lipid carrier protein [K24843]
